One subsystem of miCZ_H (jdtibochab/sensitivityAnalysis), a genome-scale metabolic model of an organism or community that the file does not name: 14 reactions and 10 genes.

1. dimethylbenzimidazole-riboflavin conversion
   5,6-Dimethylbenzimidazole + H2O + Ammonium + Nicotinate D-ribonucleotide + 3 O2 <-> 3 Formate + 5 H+ + Phosphate + Riboflavin  (cytoplasm)

2. ATP:riboflavin 5'-phosphotransferase, EC 2.7.1.26, 2.7.7.2
   ATP + Riboflavin -> ADP + FMN + H+  (cytoplasm)
   Genes: maker_Scaffold_1118-augustus-gene-0.18
   Note: No references. Predicted to be in the cytoplasm based on homology model. Gene match with C. variabilis. Reaction from C. reinhardtii.

3. ATP:FMN adenylyltransferase, EC 2.7.1.26, 2.7.7.2
   ATP + FMN + 2 H+ -> FAD + Diphosphate  (cytoplasm)
   Genes: maker_Scaffold_374-augustus-gene-0.166
   Note: No references. Predicted to be in the cytoplasm based on homology model. Gene match with C. variabilis. Reaction from C. reinhardtii.

4. riboflavin-5-phosphate phosphohydrolase (acid optimum), EC 3.1.3.2
   FMN + H2O -> Phosphate + Riboflavin  (cytoplasm)
   Genes: maker_Scaffold_354-augustus-gene-0.71

5. FAD diphosphatase, EC 3.6.1.18
   FAD + H2O <-> AMP + FMN + 3 H+  (cytoplasm)
   Genes: maker_Scaffold_44-augustus-gene-0.186
   Note: No references. Predicted to be in the cytoplasm based on homology model and subcellular prediction methods. Gene match with C. variabilis. Reaction from KEGG.

6. GTP 7,8-8,9-dihydrolase (diphosphate-forming), EC 3.5.4.25
   GTP + 3 H2O -> 2,5-Diamino-6-hydroxy-4-(5'-phosphoribosylamino)-pyrimidine + Formate + 2 H+ + Diphosphate  (chloroplast)
   Genes: (maker_Scaffold_779-snap-gene-0.84) or (genemark_Scaffold_98-abinit-gene-0.37)
   Note: No references. Predicted to be in the chloroplast based on homology model and subcellular prediction methods. Gene match with C. variabilis. Reaction from C. reinhardtii.

7. 2,5-Diamino-6-hydroxy-4-(5-phosphoribosylamino)-pyrimidine 2-aminohydrolase, EC 3.5.4.26
   2,5-Diamino-6-hydroxy-4-(5'-phosphoribosylamino)-pyrimidine + H2O -> 5-Amino-6-(5'-phosphoribosylamino)uracil + Ammonium  (chloroplast)
   Genes: (snap_masked_Scaffold_118-abinit-gene-0.57) or (genemark_Scaffold_440-abinit-gene-0.3)
   Note: No references. Predicted to be in the chloroplast based on homology model. Gene match with C. variabilis. Reaction from C. reinhardtii.

8. 5-amino-6-(5-phosphoribitylamino)uracil:NADP+ 1'-oxidoreductase, EC 1.1.1.193, 3.5.4.26
   5-Amino-6-(5'-phosphoribosylamino)uracil + H+ + NADPH -> 5-Amino-6-(5'-phosphoribitylamino)uracil + NADP+  (chloroplast)
   Genes: (snap_masked_Scaffold_118-abinit-gene-0.57) or (genemark_Scaffold_440-abinit-gene-0.3)
   Note: No references. Predicted to be in the chloroplast based on homology model. Gene match with C. variabilis. Reaction from C. reinhardtii.

9. 5-Amino-6-(1-D-ribitylamino)uracil synthase, EC 3.1.3.-
   5-Amino-6-(5'-phosphoribitylamino)uracil + H2O -> 4-(1-D-Ribitylamino)-5-aminouracil + Phosphate  (chloroplast)

10. 6,7-Dimethyl-8-(1-D-ribityl)lumazine:6,7-dimethyl-8-(1-D-ribityl) lumazine 2,3-butanediyltransferase, EC 2.5.1.-
   4-(1-D-Ribitylamino)-5-aminouracil + 3,4-dihydroxy-2-butanone 4-phosphate -> 6,7-Dimethyl-8-(1-D-ribityl)lumazine + H+ + 2 H2O + Phosphate  (chloroplast)
   Genes: maker_Scaffold_1773-augustus-gene-0.23
   Note: No references. Predicted to be in the chloroplast based on homology model and subcellular prediction methods. Gene match with C. variabilis. Reaction from C. reinhardtii.

11. riboflavin synthase, EC 2.5.1.9
   2 6,7-Dimethyl-8-(1-D-ribityl)lumazine + H+ -> 4-(1-D-Ribitylamino)-5-aminouracil + Riboflavin  (chloroplast)
   Genes: genemark_Scaffold_1945-abinit-gene-0.3
   Note: No references. Predicted to be in the chloroplast based on homology model and subcellular prediction methods. Gene match with C. variabilis. Reaction from C. reinhardtii.

12. nicotinate-nucleotide---dimethylbenzimidazole phosphoribosyltransferase, EC 2.4.2.21
   5,6-Dimethylbenzimidazole + Nicotinate D-ribonucleotide -> N1-(5-Phospho-alpha-D-ribosyl)-5,6-dimethylbenzimidazole + H+ + Nicotinate  (cytoplasm)

13. alpha-ribazole synthase, EC 3.1.3.-
   N1-(5-Phospho-alpha-D-ribosyl)-5,6-dimethylbenzimidazole + H2O -> Phosphate + N1-(alpha-D-ribosyl)-5,6-dimethylbenzimidazole  (cytoplasm)

14. D-ribulose 5-phosphate formate-lyase, EC 4.1.99.12
   alpha-D-Ribose 5-phosphate -> 3,4-dihydroxy-2-butanone 4-phosphate + Formate + H+  (chloroplast)
   Genes: maker_Scaffold_779-snap-gene-0.84
   Note: No references. Predicted to be in the chloroplast based on homology model and subcellular prediction methods. Gene match with C. variabilis. Reaction from C. reinhardtii.

Genes: maker_Scaffold_374-augustus-gene-0.166, maker_Scaffold_1118-augustus-gene-0.18, snap_masked_Scaffold_118-abinit-gene-0.57, genemark_Scaffold_440-abinit-gene-0.3, maker_Scaffold_1773-augustus-gene-0.23, maker_Scaffold_779-snap-gene-0.84, genemark_Scaffold_98-abinit-gene-0.37, maker_Scaffold_354-augustus-gene-0.71, genemark_Scaffold_1945-abinit-gene-0.3, maker_Scaffold_44-augustus-gene-0.186

Subsystem: Riboflavin metabolism